Pyrimidine metabolism in an organism or community that the file does not name
Subsystem of SRR9206077.asm1 (Gibbons-Lab/2021_microbiome_course_data), a genome-scale metabolic model of an organism or community that the file does not name. It holds 20 reactions and 7 genes.
The model file names no subsystems; reactions are grouped by the subsystem or pathway that their identifiers have in BiGG, VMH, KEGG or MetaCyc, so a group may be only a fragment of its pathway.

- Cytidine + DATP -> CMP + DADP + H+ in the cytosol. DATP:cytidine 5'-phosphotransferase (EC 2.7.1.48), encoded by k141_40_12.
- DATP + Uridine -> DADP + H+ + UMP in the cytosol. DATP:uridine 5'-phosphotransferase (EC 2.7.1.48), encoded by k141_40_12.
- DCMP + H2O + H+ -> DUMP + Ammonium in the cytosol. DCMP deaminase (EC 3.5.4.12), encoded by k141_29_14 or k141_75_38.
- Cytidine + DGTP -> CMP + DGDP + H+ in the cytosol. DGTP:cytidine 5'-phosphotransferase (EC 2.7.1.48), encoded by k141_40_12.
- DGTP + Uridine -> DGDP + H+ + UMP in the cytosol. DGTP:uridine 5'-phosphotransferase (EC 2.7.1.48), encoded by k141_40_12.
- 5,6-dihydrouracil + H2O -> N-Carbamoyl-beta-alanine + H+ in the cytosol. Dihydropyrimidinase (EC 3.5.2.2), no gene assigned.
- N-Carbamoyl-beta-alanine + H2O + 2 H+ -> Beta-Alanine + CO2 + Ammonium in the cytosol. Beta-ureidopropionase (EC 3.5.1.6), encoded by k141_43_141.
- Cytidine + DTTP -> CMP + DTDP + H+ in the cytosol. DTTP:cytidine 5'-phosphotransferase (EC 2.7.1.48), encoded by k141_40_12.
- DTTP + Uridine -> DTDP + H+ + UMP in the cytosol. DTTP:uridine 5'-phosphotransferase (EC 2.7.1.48), encoded by k141_40_12.
- CTP + Reduced FMN -> DCTP + FMN C17H19N4O9P + H2O in the cytosol. RNTR3_2, encoded by k141_26_39.
- Cytidine + DCTP -> CMP + DCDP + H+ in the cytosol. DCTP:cytidine 5'-phosphotransferase (EC 2.7.1.48), encoded by k141_40_12.
- DCTP + Uridine -> DCDP + H+ + UMP in the cytosol. DCTP:uridine 5'-phosphotransferase (EC 2.7.1.48), encoded by k141_40_12.
- Reduced FMN + UTP -> DUTP + FMN C17H19N4O9P + H2O in the cytosol. RNTR4_2, encoded by k141_26_39.
- Cytidine + DUTP <-> CMP + DUDP + H+ in the cytosol. DUTP:cytidine 5'-phosphotransferase (EC 2.7.1.48), encoded by k141_40_12.
- DUTP + Uridine -> DUDP + H+ + UMP in the cytosol. DUTP:uridine 5'-phosphotransferase (EC 2.7.1.48), encoded by k141_40_12.
- Cytidine + UTP -> CMP + H+ + UDP in the cytosol. UTP:cytidine 5'-phosphotransferase (EC 2.7.1.48), encoded by k141_40_12.
- Uridine + UTP -> H+ + UDP + UMP in the cytosol. UTP:uridine 5'-phosphotransferase (EC 2.7.1.48), encoded by k141_40_12.
- Cytidine + ITP -> CMP + H+ + IDP in the cytosol. ITP:cytidine 5'-phosphotransferase (EC 2.7.1.48), encoded by k141_101_91 or k141_40_12.
- H+ + IDP + Phosphoenolpyruvate -> ITP + Pyruvate in the cytosol. Pyruvate kinase(5) (EC 2.7.1.40), encoded by k141_111_101.
- ITP + Uridine -> H+ + IDP + UMP in the cytosol. Uridine kinase (ITP:Uridine) (EC 2.7.1.48), encoded by k141_101_91 or k141_40_12.